Reactions with no subsystem in an organism or community that the file does not name (part 46 of 106)
Subsystem of modelKMX_Glucoseoxidase (edkerk/pcSecYeastSpecies), a genome-scale metabolic model of an organism or community that the file does not name. It holds 17130 reactions and 738 genes.

9706. KLMA 50194 M8 GLNG Golgi N linked glycosylation II sec Mnn1p Mnn2p Mnn5p complex
   GDP-alpha-D-mannose[Golgi] + KLMA 50194 M8 GNG G3[Golgi] -> GDP[Golgi] + KLMA 50194 M8 GNG G4[Golgi]  (Golgi)

9707. KLMA_50194_M8_GNG_G4 Mature
   KLMA 50194 M8 GNG G4[Golgi] -> KLMA 50194 M8 GNG G4 mature[Golgi]  (Golgi)

9708. KLMA_50208 folding into n
   KLMA 50208 peptide -> KLMA 50208 folding  (nucleus)

9709. KLMA_50208 Misfolding
   KLMA 50208 folding -> KLMA 50208 misfolding  (nucleus)

9710. KLMA_50208 Misfolding
   KLMA 50208 misfolding -> KLMA 50208 subunit  (nucleus)

9711. KLMA_50291 folding into n
   KLMA 50291 peptide -> KLMA 50291 folding  (nucleus)

9712. KLMA_50291 Misfolding
   KLMA 50291 folding -> KLMA 50291 misfolding  (nucleus)

9713. KLMA_50291 Misfolding
   KLMA 50291 misfolding -> KLMA 50291 subunit  (nucleus)

9714. KLMA_50311 folding into n
   KLMA 50311 peptide -> KLMA 50311 folding  (nucleus)

9715. KLMA_50311 Misfolding
   KLMA 50311 folding -> KLMA 50311 misfolding  (nucleus)

9716. KLMA_50311 Misfolding
   KLMA 50311 misfolding -> KLMA 50311 subunit  (nucleus)

9717. KLMA_50356 folding into n
   KLMA 50356 peptide -> KLMA 50356 folding  (nucleus)

9718. KLMA_50356 Misfolding
   KLMA 50356 folding -> KLMA 50356 misfolding  (nucleus)

9719. KLMA_50356 Misfolding
   KLMA 50356 misfolding -> KLMA 50356 subunit  (nucleus)

9720. KLMA_50378 folding into n
   KLMA 50378 peptide -> KLMA 50378 folding  (nucleus)

9721. KLMA_50378 Misfolding
   KLMA 50378 folding -> KLMA 50378 misfolding  (nucleus)

9722. KLMA_50378 Misfolding
   KLMA 50378 misfolding -> KLMA 50378 subunit  (nucleus)

9723. KLMA_50385 folding into n
   KLMA 50385 peptide -> KLMA 50385 folding  (nucleus)

9724. KLMA_50385 Misfolding
   KLMA 50385 folding -> KLMA 50385 misfolding  (nucleus)

9725. KLMA_50385 Misfolding
   KLMA 50385 misfolding -> KLMA 50385 subunit  (nucleus)

9726. KLMA_50424 folding into n
   KLMA 50424 peptide -> KLMA 50424 folding  (nucleus)

9727. KLMA_50424 Misfolding
   KLMA 50424 folding -> KLMA 50424 misfolding  (nucleus)

9728. KLMA_50424 Misfolding
   KLMA 50424 misfolding -> KLMA 50424 subunit  (nucleus)

9729. KLMA_50430 folding into n
   KLMA 50430 peptide -> KLMA 50430 folding  (nucleus)

9730. KLMA_50430 Misfolding
   KLMA 50430 folding -> KLMA 50430 misfolding  (nucleus)

9731. KLMA_50430 Misfolding
   KLMA 50430 misfolding -> KLMA 50430 subunit  (nucleus)

9732. KLMA_50445 folding into n
   KLMA 50445 peptide -> KLMA 50445 folding  (nucleus)

9733. KLMA_50445 Misfolding
   KLMA 50445 folding -> KLMA 50445 misfolding  (nucleus)

9734. KLMA_50445 Misfolding
   KLMA 50445 misfolding -> KLMA 50445 subunit  (nucleus)

9735. KLMA_50487 folding into n
   KLMA 50487 peptide -> KLMA 50487 folding  (nucleus)

9736. KLMA_50487 Misfolding
   KLMA 50487 folding -> KLMA 50487 misfolding  (nucleus)

9737. KLMA_50487 Misfolding
   KLMA 50487 misfolding -> KLMA 50487 subunit  (nucleus)

9738. KLMA_50559 folding into n
   KLMA 50559 peptide -> KLMA 50559 folding  (nucleus)

9739. KLMA_50559 Misfolding
   KLMA 50559 folding -> KLMA 50559 misfolding  (nucleus)

9740. KLMA_50559 Misfolding
   KLMA 50559 misfolding -> KLMA 50559 subunit  (nucleus)

9741. KLMA_60062 folding into n
   KLMA 60062 peptide -> KLMA 60062 folding  (nucleus)

9742. KLMA_60062 Misfolding
   KLMA 60062 folding -> KLMA 60062 misfolding  (nucleus)

9743. KLMA_60062 Misfolding
   KLMA 60062 misfolding -> KLMA 60062 subunit  (nucleus)

9744. KLMA_60122 folding into n
   KLMA 60122 peptide -> KLMA 60122 folding  (nucleus)

9745. KLMA_60122 Misfolding
   KLMA 60122 folding -> KLMA 60122 misfolding  (nucleus)

9746. KLMA_60122 Misfolding
   KLMA 60122 misfolding -> KLMA 60122 subunit  (nucleus)

9747. KLMA_60136 folding into n
   KLMA 60136 peptide -> KLMA 60136 folding  (nucleus)

9748. KLMA_60136 Misfolding
   KLMA 60136 folding -> KLMA 60136 misfolding  (nucleus)

9749. KLMA_60136 Misfolding
   KLMA 60136 misfolding -> KLMA 60136 subunit  (nucleus)

9750. KLMA_60153 folding into n
   KLMA 60153 peptide -> KLMA 60153 folding  (nucleus)

9751. KLMA_60153 Misfolding
   KLMA 60153 folding -> KLMA 60153 misfolding  (nucleus)

9752. KLMA_60153 Misfolding
   KLMA 60153 misfolding -> KLMA 60153 subunit  (nucleus)

9753. KLMA_60172 folding into n
   KLMA 60172 peptide -> KLMA 60172 folding  (nucleus)

9754. KLMA_60172 Misfolding
   KLMA 60172 folding -> KLMA 60172 misfolding  (nucleus)

9755. KLMA_60172 Misfolding
   KLMA 60172 misfolding -> KLMA 60172 subunit  (nucleus)

9756. KLMA_60179 folding into n
   KLMA 60179 peptide -> KLMA 60179 folding  (nucleus)

9757. KLMA_60179 Misfolding
   KLMA 60179 folding -> KLMA 60179 misfolding  (nucleus)

9758. KLMA_60179 Misfolding
   KLMA 60179 misfolding -> KLMA 60179 subunit  (nucleus)

9759. KLMA_60197 folding into n
   KLMA 60197 peptide -> KLMA 60197 folding  (nucleus)

9760. KLMA_60197 Misfolding
   KLMA 60197 folding -> KLMA 60197 misfolding  (nucleus)

9761. KLMA_60197 Misfolding
   KLMA 60197 misfolding -> KLMA 60197 subunit  (nucleus)

9762. KLMA_60232 folding into n
   KLMA 60232 peptide -> KLMA 60232 folding  (nucleus)

9763. KLMA_60232 Misfolding
   KLMA 60232 folding -> KLMA 60232 misfolding  (nucleus)

9764. KLMA_60232 Misfolding
   KLMA 60232 misfolding -> KLMA 60232 subunit  (nucleus)

9765. KLMA_60277 folding into n
   KLMA 60277 peptide -> KLMA 60277 folding  (nucleus)

9766. KLMA_60277 Misfolding
   KLMA 60277 folding -> KLMA 60277 misfolding  (nucleus)

9767. KLMA_60277 Misfolding
   KLMA 60277 misfolding -> KLMA 60277 subunit  (nucleus)

9768. KLMA_60396 folding into n
   KLMA 60396 peptide -> KLMA 60396 folding  (nucleus)

9769. KLMA_60396 Misfolding
   KLMA 60396 folding -> KLMA 60396 misfolding  (nucleus)

9770. KLMA_60396 Misfolding
   KLMA 60396 misfolding -> KLMA 60396 subunit  (nucleus)

9771. KLMA_70039 folding into n
   KLMA 70039 peptide -> KLMA 70039 folding  (nucleus)

9772. KLMA_70039 Misfolding
   KLMA 70039 folding -> KLMA 70039 misfolding  (nucleus)

9773. KLMA_70039 Misfolding
   KLMA 70039 misfolding -> KLMA 70039 subunit  (nucleus)

9774. KLMA_70047 folding into n
   KLMA 70047 peptide -> KLMA 70047 folding  (nucleus)

9775. KLMA_70047 Misfolding
   KLMA 70047 folding -> KLMA 70047 misfolding  (nucleus)

9776. KLMA_70047 Misfolding
   KLMA 70047 misfolding -> KLMA 70047 subunit  (nucleus)

9777. KLMA_70068_ERAD2B
   KLMA_70068_misf -> KLMA_70068_misf_G1  (endoplasmic reticulum)

9778. KLMA_70068_ER no real function3
   KLMA_70068_misf_G1 -> KLMA_70068_misf_G2  (endoplasmic reticulum)

9779. KLMA_70068_ER no real function4
   KLMA_70068_misf_G2 -> KLMA_70068_misf_G3  (endoplasmic reticulum)

9780. KLMA 70068 GPImisfoldII
   KLMA_70068_misf_G3 -> KLMA_70068_misf_G4  (endoplasmic reticulum)

9781. KLMA_70068_Survaliancecplx formation of misfoled protein_Yos9p_Hrd3p_Hrd1p_Usa1p_Der1p
   KLMA_70068_misf_G4 -> KLMA_70068_misf_G5  (endoplasmic reticulum)

9782. KLMA 70068 ERAD sec Dsk2p Rad23p Uba1p complex
   KLMA 70068 misf G6 -> KLMA 70068 misfolding  (cytoplasm)

9783. KLMA_70068_degradation_misfolding_c
   KLMA 70068 misfolding -> KLMA 70068 subunit  (cytoplasm)

9784. r_KLMA_70068_subunit_degradation
   68 ATP + 68 H2O + KLMA 70068 subunit -> 68 H+ + 68 ADP + 68 phosphate + 6 L-glycine + 6 L-serine + 2 L-glutamate + 2 L-glutamine + 2 L-aspartate + L-alanine + 3 L-asparagine + 7 L-arginine + L-cysteine + L-tryptophan + L-methionine + 2 L-leucine + L-valine + 4 L-isoleucine + 5 L-lysine + L-proline + 2 L-histidine + 3 L-phenylalanine + 4 L-tyrosine  (cytoplasm)

9785. KLMA_70068_cycle_accumulation
   KLMA_70068_misf -> KLMA_70068_misf2  (endoplasmic reticulum)

9786. KLMA_70068 Mature
   KLMA_70068[Golgi] -> KLMA 70068 mature[Golgi]  (Golgi)

9787. KLMA_70197 folding into n
   KLMA 70197 peptide -> KLMA 70197 folding  (nucleus)

9788. KLMA_70197 Misfolding
   KLMA 70197 folding -> KLMA 70197 misfolding  (nucleus)

9789. KLMA_70197 Misfolding
   KLMA 70197 misfolding -> KLMA 70197 subunit  (nucleus)

9790. KLMA_70235 folding into n
   KLMA 70235 peptide -> KLMA 70235 folding  (nucleus)

9791. KLMA_70235 Misfolding
   KLMA 70235 folding -> KLMA 70235 misfolding  (nucleus)

9792. KLMA_70235 Misfolding
   KLMA 70235 misfolding -> KLMA 70235 subunit  (nucleus)

9793. KLMA_70238 folding into n
   KLMA 70238 peptide -> KLMA 70238 folding  (nucleus)

9794. KLMA_70238 Misfolding
   KLMA 70238 folding -> KLMA 70238 misfolding  (nucleus)

9795. KLMA_70238 Misfolding
   KLMA 70238 misfolding -> KLMA 70238 subunit  (nucleus)

9796. KLMA_70282 folding into n
   KLMA 70282 peptide -> KLMA 70282 folding  (nucleus)

9797. KLMA_70282 Misfolding
   KLMA 70282 folding -> KLMA 70282 misfolding  (nucleus)

9798. KLMA_70282 Misfolding
   KLMA 70282 misfolding -> KLMA 70282 subunit  (nucleus)

9799. KLMA_70284 folding into n
   KLMA 70284 peptide -> KLMA 70284 folding  (nucleus)

9800. KLMA_70284 Misfolding
   KLMA 70284 folding -> KLMA 70284 misfolding  (nucleus)

9801. KLMA_70284 Misfolding
   KLMA 70284 misfolding -> KLMA 70284 subunit  (nucleus)

9802. KLMA_70290 folding into n
   KLMA 70290 peptide -> KLMA 70290 folding  (nucleus)

9803. KLMA_70290 Misfolding
   KLMA 70290 folding -> KLMA 70290 misfolding  (nucleus)

9804. KLMA_70290 Misfolding
   KLMA 70290 misfolding -> KLMA 70290 subunit  (nucleus)

9805. KLMA_70362 folding into n
   KLMA 70362 peptide -> KLMA 70362 folding  (nucleus)

9806. KLMA_70362 Misfolding
   KLMA 70362 folding -> KLMA 70362 misfolding  (nucleus)

9807. KLMA_70362 Misfolding
   KLMA 70362 misfolding -> KLMA 70362 subunit  (nucleus)

9808. KLMA_70380 folding into n
   KLMA 70380 peptide -> KLMA 70380 folding  (nucleus)

9809. KLMA_70380 Misfolding
   KLMA 70380 folding -> KLMA 70380 misfolding  (nucleus)

9810. KLMA_70380 Misfolding
   KLMA 70380 misfolding -> KLMA 70380 subunit  (nucleus)

9811. KLMA_70414 folding into n
   KLMA 70414 peptide -> KLMA 70414 folding  (nucleus)

9812. KLMA_70414 Misfolding
   KLMA 70414 folding -> KLMA 70414 misfolding  (nucleus)

9813. KLMA_70414 Misfolding
   KLMA 70414 misfolding -> KLMA 70414 subunit  (nucleus)

9814. KLMA_70415 folding into n
   KLMA 70415 peptide -> KLMA 70415 folding  (nucleus)

9815. KLMA_70415 Misfolding
   KLMA 70415 folding -> KLMA 70415 misfolding  (nucleus)

9816. KLMA_70415 Misfolding
   KLMA 70415 misfolding -> KLMA 70415 subunit  (nucleus)

9817. KLMA_70417 folding into n
   KLMA 70417 peptide -> KLMA 70417 folding  (nucleus)

9818. KLMA_70417 Misfolding
   KLMA 70417 folding -> KLMA 70417 misfolding  (nucleus)

9819. KLMA_70417 Misfolding
   KLMA 70417 misfolding -> KLMA 70417 subunit  (nucleus)

9820. KLMA_70445 folding into n
   KLMA 70445 peptide -> KLMA 70445 folding  (nucleus)

9821. KLMA_70445 Misfolding
   KLMA 70445 folding -> KLMA 70445 misfolding  (nucleus)

9822. KLMA_70445 Misfolding
   KLMA 70445 misfolding -> KLMA 70445 subunit  (nucleus)

9823. KLMA_70449 folding into n
   KLMA 70449 peptide -> KLMA 70449 folding  (nucleus)

9824. KLMA_70449 Misfolding
   KLMA 70449 folding -> KLMA 70449 misfolding  (nucleus)

9825. KLMA_70449 Misfolding
   KLMA 70449 misfolding -> KLMA 70449 subunit  (nucleus)

9826. KLMA_80023 folding into n
   KLMA 80023 peptide -> KLMA 80023 folding  (nucleus)

9827. KLMA_80023 Misfolding
   KLMA 80023 folding -> KLMA 80023 misfolding  (nucleus)

9828. KLMA_80023 Misfolding
   KLMA 80023 misfolding -> KLMA 80023 subunit  (nucleus)

9829. KLMA_80030 folding into n
   KLMA 80030 peptide -> KLMA 80030 folding  (nucleus)

9830. KLMA_80030 Misfolding
   KLMA 80030 folding -> KLMA 80030 misfolding  (nucleus)

9831. KLMA_80030 Misfolding
   KLMA 80030 misfolding -> KLMA 80030 subunit  (nucleus)

9832. KLMA_80126 folding into n
   KLMA 80126 peptide -> KLMA 80126 folding  (nucleus)

9833. KLMA_80126 Misfolding
   KLMA 80126 folding -> KLMA 80126 misfolding  (nucleus)

9834. KLMA_80126 Misfolding
   KLMA 80126 misfolding -> KLMA 80126 subunit  (nucleus)

9835. KLMA_80170 folding into n
   KLMA 80170 peptide -> KLMA 80170 folding  (nucleus)

9836. KLMA_80170 Misfolding
   KLMA 80170 folding -> KLMA 80170 misfolding  (nucleus)

9837. KLMA_80170 Misfolding
   KLMA 80170 misfolding -> KLMA 80170 subunit  (nucleus)

9838. KLMA_80194 folding into n
   KLMA 80194 peptide -> KLMA 80194 folding  (nucleus)

9839. KLMA_80194 Misfolding
   KLMA 80194 folding -> KLMA 80194 misfolding  (nucleus)

9840. KLMA_80194 Misfolding
   KLMA 80194 misfolding -> KLMA 80194 subunit  (nucleus)

9841. KLMA_80272 folding into n
   KLMA 80272 peptide -> KLMA 80272 folding  (nucleus)

9842. KLMA_80272 Misfolding
   KLMA 80272 folding -> KLMA 80272 misfolding  (nucleus)

9843. KLMA_80272 Misfolding
   KLMA 80272 misfolding -> KLMA 80272 subunit  (nucleus)

9844. KLMA_80399 folding into n
   KLMA 80399 peptide -> KLMA 80399 folding  (nucleus)

9845. KLMA_80399 Misfolding
   KLMA 80399 folding -> KLMA 80399 misfolding  (nucleus)

9846. KLMA_80399 Misfolding
   KLMA 80399 misfolding -> KLMA 80399 subunit  (nucleus)

9847. KLMA_80402 folding into n
   KLMA 80402 peptide -> KLMA 80402 folding  (nucleus)

9848. KLMA_80402 Misfolding
   KLMA 80402 folding -> KLMA 80402 misfolding  (nucleus)

9849. KLMA_80402 Misfolding
   KLMA 80402 misfolding -> KLMA 80402 subunit  (nucleus)

9850. r_KLMA_10022_subunit_degradation
   414 ATP + 414 H2O + KLMA 10022 subunit -> 414 H+ + 414 ADP + 414 phosphate + 9 L-glycine + 15 L-serine + 31 L-glutamate + 9 L-glutamine + 17 L-aspartate + 18 L-alanine + 12 L-asparagine + 22 L-arginine + 13 L-threonine + 4 L-cysteine + 4 L-tryptophan + 8 L-methionine + 25 L-leucine + 24 L-valine + 18 L-isoleucine + 45 L-lysine + 18 L-proline + 7 L-histidine + 12 L-phenylalanine + 9 L-tyrosine  (cytoplasm)

9851. r_KLMA_10031_subunit_degradation
   1085 ATP + 1085 H2O + KLMA 10031 subunit -> 1085 H+ + 1085 ADP + 1085 phosphate + 41 L-glycine + 45 L-serine + 94 L-glutamate + 29 L-glutamine + 65 L-aspartate + 60 L-alanine + 37 L-asparagine + 41 L-arginine + 31 L-threonine + 6 L-cysteine + 8 L-tryptophan + 17 L-methionine + 71 L-leucine + 43 L-valine + 45 L-isoleucine + 117 L-lysine + 29 L-proline + 14 L-histidine + 27 L-phenylalanine + 16 L-tyrosine  (cytoplasm)

9852. r_KLMA_10063_SP_degradation
   27 ATP + 27 H2O + KLMA 10063 sp -> 27 H+ + 27 ADP + 27 phosphate + L-glycine + 2 L-serine + 2 L-glutamate + L-glutamine + L-aspartate + L-alanine + 2 L-asparagine + 3 L-arginine + L-threonine + L-methionine + 2 L-isoleucine + L-lysine + L-proline + L-phenylalanine + L-tyrosine  (cytoplasm)

9853. r_KLMA_10085_subunit_degradation
   327 ATP + 327 H2O + KLMA 10085 subunit -> 327 H+ + 327 ADP + 327 phosphate + 13 L-glycine + 22 L-serine + 13 L-glutamate + 8 L-glutamine + 18 L-aspartate + 12 L-alanine + 9 L-asparagine + 12 L-arginine + 11 L-threonine + 7 L-cysteine + L-tryptophan + 6 L-methionine + 29 L-leucine + 24 L-valine + 14 L-isoleucine + 24 L-lysine + 13 L-proline + 5 L-histidine + 7 L-phenylalanine + 5 L-tyrosine  (cytoplasm)

9854. r_KLMA_10209_subunit_degradation
   769 ATP + 769 H2O + KLMA 10209 subunit -> 769 H+ + 769 ADP + 769 phosphate + 29 L-glycine + 40 L-serine + 47 L-glutamate + 32 L-glutamine + 38 L-aspartate + 29 L-alanine + 25 L-asparagine + 29 L-arginine + 28 L-threonine + 6 L-cysteine + 5 L-methionine + 69 L-leucine + 36 L-valine + 42 L-isoleucine + 65 L-lysine + 19 L-proline + 12 L-histidine + 26 L-phenylalanine + 16 L-tyrosine  (cytoplasm)

9855. r_KLMA_10262_subunit_degradation
   474 ATP + 474 H2O + KLMA 10262 subunit -> 474 H+ + 474 ADP + 474 phosphate + 37 L-glycine + 30 L-serine + 19 L-glutamate + 7 L-glutamine + 20 L-aspartate + 19 L-alanine + 14 L-asparagine + 21 L-arginine + 22 L-threonine + 3 L-cysteine + 5 L-tryptophan + 11 L-methionine + 30 L-leucine + 28 L-valine + 35 L-isoleucine + 24 L-lysine + 14 L-proline + 5 L-histidine + 13 L-phenylalanine + 9 L-tyrosine  (cytoplasm)

9856. r_KLMA_10302_subunit_degradation
   448 ATP + 448 H2O + KLMA 10302 subunit -> 448 H+ + 448 ADP + 448 phosphate + 13 L-glycine + 31 L-serine + 53 L-glutamate + 17 L-glutamine + 23 L-aspartate + 13 L-alanine + 13 L-asparagine + 29 L-arginine + 11 L-threonine + L-tryptophan + 13 L-methionine + 15 L-leucine + 8 L-valine + 15 L-isoleucine + 59 L-lysine + 4 L-proline + 7 L-histidine + 15 L-phenylalanine + 6 L-tyrosine  (cytoplasm)

9857. r_KLMA_10334_subunit_degradation
   1002 ATP + 1002 H2O + KLMA 10334 subunit -> 1002 H+ + 1002 ADP + 1002 phosphate + 35 L-glycine + 68 L-serine + 83 L-glutamate + 29 L-glutamine + 50 L-aspartate + 61 L-alanine + 34 L-asparagine + 44 L-arginine + 32 L-threonine + 5 L-cysteine + 6 L-tryptophan + 23 L-methionine + 74 L-leucine + 45 L-valine + 32 L-isoleucine + 77 L-lysine + 19 L-proline + 16 L-histidine + 24 L-phenylalanine + 15 L-tyrosine  (cytoplasm)

9858. r_KLMA_10349_subunit_degradation
   351 ATP + 351 H2O + KLMA 10349 subunit -> 351 H+ + 351 ADP + 351 phosphate + 10 L-glycine + 17 L-serine + 19 L-glutamate + 10 L-glutamine + 18 L-aspartate + 13 L-alanine + 13 L-asparagine + 10 L-arginine + 11 L-threonine + 6 L-cysteine + 2 L-tryptophan + 7 L-methionine + 26 L-leucine + 19 L-valine + 21 L-isoleucine + 36 L-lysine + 12 L-proline + 7 L-histidine + 8 L-phenylalanine + 6 L-tyrosine  (cytoplasm)

9859. r_KLMA_10388_subunit_degradation
   539 ATP + 539 H2O + KLMA 10388 subunit -> 539 H+ + 539 ADP + 539 phosphate + 12 L-glycine + 29 L-serine + 78 L-glutamate + 20 L-glutamine + 31 L-aspartate + 35 L-alanine + 11 L-asparagine + 25 L-arginine + 11 L-threonine + L-tryptophan + 8 L-methionine + 26 L-leucine + 20 L-valine + 8 L-isoleucine + 67 L-lysine + 12 L-proline + 5 L-histidine + 10 L-phenylalanine + 7 L-tyrosine  (cytoplasm)

9860. r_KLMA_10405_subunit_degradation
   334 ATP + 334 H2O + KLMA 10405 subunit -> 334 H+ + 334 ADP + 334 phosphate + 8 L-glycine + 23 L-serine + 37 L-glutamate + 15 L-glutamine + 22 L-aspartate + 19 L-alanine + 8 L-asparagine + 20 L-arginine + 8 L-threonine + L-tryptophan + 4 L-methionine + 21 L-leucine + 15 L-valine + 6 L-isoleucine + 33 L-lysine + 8 L-proline + 3 L-histidine + 7 L-phenylalanine  (cytoplasm)

9861. r_KLMA_10418_subunit_degradation
   392 ATP + 392 H2O + KLMA 10418 subunit -> 392 H+ + 392 ADP + 392 phosphate + 15 L-glycine + 17 L-serine + 25 L-glutamate + 16 L-glutamine + 22 L-aspartate + 16 L-alanine + 12 L-asparagine + 14 L-arginine + 11 L-threonine + 10 L-methionine + 26 L-leucine + 19 L-valine + 15 L-isoleucine + 34 L-lysine + 14 L-proline + 7 L-histidine + 19 L-phenylalanine + 11 L-tyrosine  (cytoplasm)

9862. r_KLMA_10484_subunit_degradation
   664 ATP + 664 H2O + KLMA 10484 subunit -> 664 H+ + 664 ADP + 664 phosphate + 33 L-glycine + 32 L-serine + 31 L-glutamate + 19 L-glutamine + 29 L-aspartate + 39 L-alanine + 24 L-asparagine + 27 L-arginine + 30 L-threonine + 4 L-cysteine + L-tryptophan + 11 L-methionine + 51 L-leucine + 32 L-valine + 32 L-isoleucine + 50 L-lysine + 22 L-proline + 7 L-histidine + 24 L-phenylalanine + 14 L-tyrosine  (cytoplasm)

9863. r_KLMA_10721_subunit_degradation
   163 ATP + 163 H2O + KLMA 10721 subunit -> 163 H+ + 163 ADP + 163 phosphate + 4 L-glycine + 9 L-serine + 6 L-glutamate + 6 L-glutamine + 6 L-aspartate + 17 L-alanine + 6 L-asparagine + 5 L-arginine + 6 L-threonine + 3 L-cysteine + 4 L-methionine + 13 L-leucine + 8 L-valine + 12 L-isoleucine + 8 L-lysine + 8 L-proline + L-histidine + 3 L-phenylalanine + 2 L-tyrosine  (cytoplasm)

9864. r_KLMA_10791_subunit_degradation
   835 ATP + 835 H2O + KLMA 10791 subunit -> 835 H+ + 835 ADP + 835 phosphate + 32 L-glycine + 30 L-serine + 53 L-glutamate + 24 L-glutamine + 47 L-aspartate + 46 L-alanine + 29 L-asparagine + 50 L-arginine + 30 L-threonine + 6 L-cysteine + 3 L-tryptophan + 23 L-methionine + 55 L-leucine + 38 L-valine + 37 L-isoleucine + 57 L-lysine + 27 L-proline + 13 L-histidine + 23 L-phenylalanine + 21 L-tyrosine  (cytoplasm)

9865. r_KLMA_20051_subunit_degradation
   158 ATP + 158 H2O + KLMA 20051 subunit -> 158 H+ + 158 ADP + 158 phosphate + 3 L-glycine + 9 L-serine + 19 L-glutamate + 4 L-glutamine + 2 L-aspartate + 10 L-alanine + 3 L-asparagine + 15 L-arginine + 3 L-threonine + 2 L-tryptophan + 3 L-methionine + 9 L-leucine + 7 L-valine + 3 L-isoleucine + 26 L-lysine + 2 L-proline + L-histidine + L-phenylalanine + L-tyrosine  (cytoplasm)

9866. r_KLMA_20126_subunit_degradation
   1073 ATP + 1073 H2O + KLMA 20126 subunit -> 1073 H+ + 1073 ADP + 1073 phosphate + 51 L-glycine + 57 L-serine + 63 L-glutamate + 32 L-glutamine + 59 L-aspartate + 56 L-alanine + 33 L-asparagine + 35 L-arginine + 55 L-threonine + 12 L-cysteine + 14 L-tryptophan + 15 L-methionine + 84 L-leucine + 68 L-valine + 46 L-isoleucine + 48 L-lysine + 27 L-proline + 18 L-histidine + 29 L-phenylalanine + 25 L-tyrosine  (cytoplasm)

9867. r_KLMA_20128_subunit_degradation
   253 ATP + 253 H2O + KLMA 20128 subunit -> 253 H+ + 253 ADP + 253 phosphate + 15 L-glycine + 21 L-serine + 16 L-glutamate + 13 L-glutamine + 22 L-aspartate + 10 L-alanine + 8 L-asparagine + 9 L-arginine + 10 L-threonine + 9 L-methionine + 17 L-leucine + 16 L-valine + 3 L-isoleucine + 17 L-lysine + 2 L-proline + 2 L-histidine + 4 L-phenylalanine + 2 L-tyrosine  (cytoplasm)

9868. r_KLMA_20139_subunit_degradation
   956 ATP + 956 H2O + KLMA 20139 subunit -> 956 H+ + 956 ADP + 956 phosphate + 49 L-glycine + 46 L-serine + 49 L-glutamate + 32 L-glutamine + 40 L-aspartate + 53 L-alanine + 30 L-asparagine + 42 L-arginine + 51 L-threonine + 12 L-cysteine + 5 L-tryptophan + 15 L-methionine + 79 L-leucine + 42 L-valine + 35 L-isoleucine + 60 L-lysine + 30 L-proline + 24 L-histidine + 29 L-phenylalanine + 14 L-tyrosine  (cytoplasm)

9869. r_KLMA_20147_subunit_degradation
   676 ATP + 676 H2O + KLMA 20147 subunit -> 676 H+ + 676 ADP + 676 phosphate + 24 L-glycine + 48 L-serine + 25 L-glutamate + 24 L-glutamine + 32 L-aspartate + 32 L-alanine + 23 L-asparagine + 28 L-arginine + 33 L-threonine + 6 L-cysteine + 7 L-tryptophan + 10 L-methionine + 48 L-leucine + 45 L-valine + 24 L-isoleucine + 38 L-lysine + 25 L-proline + 14 L-histidine + 20 L-phenylalanine + 15 L-tyrosine  (cytoplasm)

9870. r_KLMA_20159_subunit_degradation
   325 ATP + 325 H2O + KLMA 20159 subunit -> 325 H+ + 325 ADP + 325 phosphate + 14 L-glycine + 20 L-serine + 27 L-glutamate + 14 L-glutamine + 12 L-aspartate + 10 L-alanine + 7 L-asparagine + 24 L-arginine + 9 L-threonine + L-tryptophan + 10 L-methionine + 20 L-leucine + 19 L-valine + 3 L-isoleucine + 37 L-lysine + 2 L-proline + 7 L-histidine + 7 L-phenylalanine + 8 L-tyrosine  (cytoplasm)

9871. r_KLMA_20173_subunit_degradation
   742 ATP + 742 H2O + KLMA 20173 subunit -> 742 H+ + 742 ADP + 742 phosphate + 29 L-glycine + 41 L-serine + 32 L-glutamate + 24 L-glutamine + 33 L-aspartate + 40 L-alanine + 31 L-asparagine + 22 L-arginine + 34 L-threonine + 13 L-cysteine + 6 L-tryptophan + 11 L-methionine + 61 L-leucine + 44 L-valine + 38 L-isoleucine + 44 L-lysine + 27 L-proline + 13 L-histidine + 18 L-phenylalanine + 11 L-tyrosine  (cytoplasm)

9872. r_KLMA_20192_subunit_degradation
   577 ATP + 577 H2O + KLMA 20192 subunit -> 577 H+ + 577 ADP + 577 phosphate + 17 L-glycine + 39 L-serine + 54 L-glutamate + 17 L-glutamine + 24 L-aspartate + 21 L-alanine + 16 L-asparagine + 21 L-arginine + 28 L-threonine + 5 L-tryptophan + 5 L-methionine + 40 L-leucine + 31 L-valine + 15 L-isoleucine + 77 L-lysine + 14 L-proline + 8 L-histidine + 4 L-phenylalanine + 9 L-tyrosine  (cytoplasm)

9873. r_KLMA_20233_subunit_degradation
   561 ATP + 561 H2O + KLMA 20233 subunit -> 561 H+ + 561 ADP + 561 phosphate + 27 L-glycine + 32 L-serine + 33 L-glutamate + 15 L-glutamine + 30 L-aspartate + 27 L-alanine + 12 L-asparagine + 16 L-arginine + 19 L-threonine + 4 L-cysteine + 5 L-tryptophan + 8 L-methionine + 52 L-leucine + 34 L-valine + 19 L-isoleucine + 56 L-lysine + 9 L-proline + 4 L-histidine + 18 L-phenylalanine + 13 L-tyrosine  (cytoplasm)

9874. r_KLMA_20302_subunit_degradation
   375 ATP + 375 H2O + KLMA 20302 subunit -> 375 H+ + 375 ADP + 375 phosphate + 13 L-glycine + 22 L-serine + 28 L-glutamate + 13 L-glutamine + 19 L-aspartate + 16 L-alanine + 17 L-asparagine + 11 L-arginine + 17 L-threonine + 4 L-cysteine + 3 L-tryptophan + 9 L-methionine + 17 L-leucine + 17 L-valine + 25 L-isoleucine + 28 L-lysine + 7 L-proline + 10 L-histidine + 6 L-phenylalanine + 8 L-tyrosine  (cytoplasm)

9875. r_KLMA_20320_subunit_degradation
   666 ATP + 666 H2O + KLMA 20320 subunit -> 666 H+ + 666 ADP + 666 phosphate + 20 L-glycine + 41 L-serine + 56 L-glutamate + 9 L-glutamine + 33 L-aspartate + 58 L-alanine + 15 L-asparagine + 21 L-arginine + 25 L-threonine + 4 L-cysteine + 2 L-tryptophan + 10 L-methionine + 52 L-leucine + 30 L-valine + 26 L-isoleucine + 73 L-lysine + 10 L-proline + 7 L-histidine + 8 L-phenylalanine + 14 L-tyrosine  (cytoplasm)

9876. r_KLMA_20359_subunit_degradation
   582 ATP + 582 H2O + KLMA 20359 subunit -> 582 H+ + 582 ADP + 582 phosphate + 21 L-glycine + 35 L-serine + 53 L-glutamate + 13 L-glutamine + 25 L-aspartate + 34 L-alanine + 19 L-asparagine + 25 L-arginine + 23 L-threonine + 3 L-cysteine + L-tryptophan + 5 L-methionine + 34 L-leucine + 30 L-valine + 18 L-isoleucine + 61 L-lysine + 15 L-proline + 10 L-histidine + 16 L-phenylalanine + 8 L-tyrosine  (cytoplasm)

9877. r_KLMA_20373_subunit_degradation
   1264 ATP + 1264 H2O + KLMA 20373 subunit -> 1264 H+ + 1264 ADP + 1264 phosphate + 48 L-glycine + 60 L-serine + 83 L-glutamate + 39 L-glutamine + 56 L-aspartate + 51 L-alanine + 78 L-asparagine + 50 L-arginine + 32 L-threonine + 11 L-cysteine + 12 L-tryptophan + 27 L-methionine + 86 L-leucine + 56 L-valine + 46 L-isoleucine + 71 L-lysine + 57 L-proline + 22 L-histidine + 45 L-phenylalanine + 44 L-tyrosine  (cytoplasm)

9878. r_KLMA_20398_subunit_degradation
   835 ATP + 835 H2O + KLMA 20398 subunit -> 835 H+ + 835 ADP + 835 phosphate + 16 L-glycine + 77 L-serine + 44 L-glutamate + 31 L-glutamine + 47 L-aspartate + 28 L-alanine + 46 L-asparagine + 23 L-arginine + 41 L-threonine + 5 L-cysteine + 3 L-tryptophan + 11 L-methionine + 72 L-leucine + 40 L-valine + 44 L-isoleucine + 51 L-lysine + 21 L-proline + 11 L-histidine + 20 L-phenylalanine + 13 L-tyrosine  (cytoplasm)

9879. r_KLMA_20411_subunit_degradation
   614 ATP + 614 H2O + KLMA 20411 subunit -> 614 H+ + 614 ADP + 614 phosphate + 21 L-glycine + 31 L-serine + 50 L-glutamate + 24 L-glutamine + 35 L-aspartate + 37 L-alanine + 24 L-asparagine + 23 L-arginine + 13 L-threonine + 2 L-cysteine + 4 L-tryptophan + 9 L-methionine + 44 L-leucine + 36 L-valine + 17 L-isoleucine + 37 L-lysine + 18 L-proline + 9 L-histidine + 25 L-phenylalanine + 15 L-tyrosine  (cytoplasm)

9880. r_KLMA_20437_subunit_degradation
   1025 ATP + 1025 H2O + KLMA 20437 subunit -> 1025 H+ + 1025 ADP + 1025 phosphate + 41 L-glycine + 56 L-serine + 66 L-glutamate + 23 L-glutamine + 64 L-aspartate + 58 L-alanine + 32 L-asparagine + 44 L-arginine + 38 L-threonine + 9 L-cysteine + 4 L-tryptophan + 17 L-methionine + 82 L-leucine + 52 L-valine + 54 L-isoleucine + 66 L-lysine + 46 L-proline + 3 L-histidine + 28 L-phenylalanine + 7 L-tyrosine  (cytoplasm)

9881. r_KLMA_20443_subunit_degradation
   2405 ATP + 2405 H2O + KLMA 20443 subunit -> 2405 H+ + 2405 ADP + 2405 phosphate + 73 L-glycine + 199 L-serine + 116 L-glutamate + 59 L-glutamine + 111 L-aspartate + 101 L-alanine + 102 L-asparagine + 62 L-arginine + 80 L-threonine + 29 L-cysteine + 13 L-tryptophan + 35 L-methionine + 236 L-leucine + 124 L-valine + 140 L-isoleucine + 152 L-lysine + 48 L-proline + 31 L-histidine + 89 L-phenylalanine + 51 L-tyrosine  (cytoplasm)

9882. r_KLMA_20478_subunit_degradation
   621 ATP + 621 H2O + KLMA 20478 subunit -> 621 H+ + 621 ADP + 621 phosphate + 27 L-glycine + 29 L-serine + 47 L-glutamate + 10 L-glutamine + 29 L-aspartate + 31 L-alanine + 14 L-asparagine + 27 L-arginine + 21 L-threonine + 9 L-cysteine + 6 L-tryptophan + 11 L-methionine + 44 L-leucine + 35 L-valine + 24 L-isoleucine + 67 L-lysine + 21 L-proline + 8 L-histidine + 4 L-phenylalanine + 15 L-tyrosine  (cytoplasm)

9883. r_KLMA_20508_subunit_degradation
   838 ATP + 838 H2O + KLMA 20508 subunit -> 838 H+ + 838 ADP + 838 phosphate + 18 L-glycine + 56 L-serine + 33 L-glutamate + 31 L-glutamine + 45 L-aspartate + 35 L-alanine + 48 L-asparagine + 13 L-arginine + 28 L-threonine + 13 L-cysteine + L-tryptophan + 9 L-methionine + 87 L-leucine + 34 L-valine + 54 L-isoleucine + 57 L-lysine + 24 L-proline + 8 L-histidine + 29 L-phenylalanine + 23 L-tyrosine  (cytoplasm)

9884. r_KLMA_20630_subunit_degradation
   644 ATP + 644 H2O + KLMA 20630 subunit -> 644 H+ + 644 ADP + 644 phosphate + 19 L-glycine + 35 L-serine + 60 L-glutamate + 11 L-glutamine + 35 L-aspartate + 20 L-alanine + 47 L-asparagine + 31 L-arginine + 26 L-threonine + 2 L-cysteine + 9 L-tryptophan + 7 L-methionine + 31 L-leucine + 29 L-valine + 18 L-isoleucine + 51 L-lysine + 15 L-proline + 11 L-histidine + 28 L-phenylalanine + 12 L-tyrosine  (cytoplasm)

9885. r_KLMA_20662_subunit_degradation
   1141 ATP + 1141 H2O + KLMA 20662 subunit -> 1141 H+ + 1141 ADP + 1141 phosphate + 42 L-glycine + 83 L-serine + 113 L-glutamate + 31 L-glutamine + 84 L-aspartate + 54 L-alanine + 46 L-asparagine + 51 L-arginine + 35 L-threonine + 7 L-tryptophan + 20 L-methionine + 57 L-leucine + 41 L-valine + 42 L-isoleucine + 109 L-lysine + 22 L-proline + 10 L-histidine + 21 L-phenylalanine + 11 L-tyrosine  (cytoplasm)

9886. r_KLMA_20682_subunit_degradation
   798 ATP + 798 H2O + KLMA 20682 subunit -> 798 H+ + 798 ADP + 798 phosphate + 22 L-glycine + 57 L-serine + 100 L-glutamate + 26 L-glutamine + 61 L-aspartate + 34 L-alanine + 38 L-asparagine + 21 L-arginine + 25 L-threonine + 3 L-tryptophan + 9 L-methionine + 47 L-leucine + 32 L-valine + 29 L-isoleucine + 60 L-lysine + 15 L-proline + 5 L-histidine + 21 L-phenylalanine + 10 L-tyrosine  (cytoplasm)

9887. r_KLMA_20683_subunit_degradation
   856 ATP + 856 H2O + KLMA 20683 subunit -> 856 H+ + 856 ADP + 856 phosphate + 21 L-glycine + 42 L-serine + 74 L-glutamate + 12 L-glutamine + 39 L-aspartate + 49 L-alanine + 35 L-asparagine + 38 L-arginine + 43 L-threonine + 3 L-cysteine + 2 L-tryptophan + 17 L-methionine + 78 L-leucine + 44 L-valine + 33 L-isoleucine + 62 L-lysine + 22 L-proline + 13 L-histidine + 20 L-phenylalanine + 13 L-tyrosine  (cytoplasm)

9888. r_KLMA_20693_subunit_degradation
   1008 ATP + 1008 H2O + KLMA 20693 subunit -> 1008 H+ + 1008 ADP + 1008 phosphate + 36 L-glycine + 60 L-serine + 75 L-glutamate + 39 L-glutamine + 57 L-aspartate + 48 L-alanine + 22 L-asparagine + 37 L-arginine + 38 L-threonine + 3 L-cysteine + 2 L-tryptophan + 18 L-methionine + 88 L-leucine + 32 L-valine + 43 L-isoleucine + 89 L-lysine + 27 L-proline + 16 L-histidine + 29 L-phenylalanine + 18 L-tyrosine  (cytoplasm)

9889. r_KLMA_20738_subunit_degradation
   284 ATP + 284 H2O + KLMA 20738 subunit -> 284 H+ + 284 ADP + 284 phosphate + 14 L-glycine + 15 L-serine + 17 L-glutamate + 15 L-glutamine + 15 L-aspartate + 19 L-alanine + 6 L-asparagine + 19 L-arginine + 13 L-threonine + 5 L-methionine + 14 L-leucine + 6 L-valine + 8 L-isoleucine + 34 L-lysine + 8 L-proline + 6 L-histidine + 6 L-phenylalanine  (cytoplasm)

9890. r_KLMA_20739_subunit_degradation
   663 ATP + 663 H2O + KLMA 20739 subunit -> 663 H+ + 663 ADP + 663 phosphate + 28 L-glycine + 48 L-serine + 27 L-glutamate + 28 L-glutamine + 28 L-aspartate + 30 L-alanine + 25 L-asparagine + 14 L-arginine + 46 L-threonine + 9 L-cysteine + 3 L-tryptophan + 10 L-methionine + 52 L-leucine + 36 L-valine + 33 L-isoleucine + 34 L-lysine + 14 L-proline + 18 L-histidine + 15 L-phenylalanine + 13 L-tyrosine  (cytoplasm)

9891. r_KLMA_30083_subunit_degradation
   267 ATP + 267 H2O + KLMA 30083 subunit -> 267 H+ + 267 ADP + 267 phosphate + 10 L-glycine + 14 L-serine + 19 L-glutamate + 9 L-glutamine + 12 L-aspartate + 11 L-alanine + 10 L-asparagine + 11 L-arginine + 15 L-threonine + 4 L-tryptophan + 4 L-methionine + 22 L-leucine + 14 L-valine + 6 L-isoleucine + 26 L-lysine + 13 L-proline + L-histidine + 2 L-phenylalanine + 4 L-tyrosine  (cytoplasm)

9892. r_KLMA_30128_subunit_degradation
   2795 ATP + 2795 H2O + KLMA 30128 subunit -> 2795 H+ + 2795 ADP + 2795 phosphate + 68 L-glycine + 178 L-serine + 140 L-glutamate + 74 L-glutamine + 156 L-aspartate + 112 L-alanine + 116 L-asparagine + 83 L-arginine + 109 L-threonine + 26 L-cysteine + 22 L-tryptophan + 62 L-methionine + 240 L-leucine + 142 L-valine + 147 L-isoleucine + 150 L-lysine + 76 L-proline + 52 L-histidine + 106 L-phenylalanine + 92 L-tyrosine  (cytoplasm)

9893. r_KLMA_30190_subunit_degradation
   495 ATP + 495 H2O + KLMA 30190 subunit -> 495 H+ + 495 ADP + 495 phosphate + 18 L-glycine + 33 L-serine + 13 L-glutamate + 26 L-glutamine + 20 L-aspartate + 30 L-alanine + 17 L-asparagine + 17 L-arginine + 28 L-threonine + 4 L-cysteine + 2 L-tryptophan + 17 L-methionine + 33 L-leucine + 19 L-valine + 25 L-isoleucine + 31 L-lysine + 19 L-proline + 6 L-histidine + 14 L-phenylalanine + 10 L-tyrosine  (cytoplasm)

9894. r_KLMA_30222_subunit_degradation
   620 ATP + 620 H2O + KLMA 30222 subunit -> 620 H+ + 620 ADP + 620 phosphate + 21 L-glycine + 37 L-serine + 28 L-glutamate + 17 L-glutamine + 34 L-aspartate + 24 L-alanine + 32 L-asparagine + 34 L-arginine + 28 L-threonine + 3 L-cysteine + 7 L-tryptophan + 14 L-methionine + 26 L-leucine + 35 L-valine + 24 L-isoleucine + 43 L-lysine + 15 L-proline + 20 L-histidine + 18 L-phenylalanine + 18 L-tyrosine  (cytoplasm)

9895. r_KLMA_30229_subunit_degradation
   986 ATP + 986 H2O + KLMA 30229 subunit -> 986 H+ + 986 ADP + 986 phosphate + 46 L-glycine + 58 L-serine + 88 L-glutamate + 35 L-glutamine + 56 L-aspartate + 50 L-alanine + 28 L-asparagine + 42 L-arginine + 30 L-threonine + L-cysteine + 3 L-tryptophan + 17 L-methionine + 65 L-leucine + 46 L-valine + 46 L-isoleucine + 79 L-lysine + 29 L-proline + 8 L-histidine + 24 L-phenylalanine + 9 L-tyrosine  (cytoplasm)

9896. r_KLMA_30307_subunit_degradation
   763 ATP + 763 H2O + KLMA 30307 subunit -> 763 H+ + 763 ADP + 763 phosphate + 27 L-glycine + 51 L-serine + 43 L-glutamate + 33 L-glutamine + 41 L-aspartate + 32 L-alanine + 25 L-asparagine + 32 L-arginine + 27 L-threonine + 7 L-cysteine + 2 L-tryptophan + 11 L-methionine + 48 L-leucine + 34 L-valine + 53 L-isoleucine + 64 L-lysine + 20 L-proline + 9 L-histidine + 22 L-phenylalanine + 7 L-tyrosine  (cytoplasm)

9897. r_KLMA_30382_subunit_degradation
   596 ATP + 596 H2O + KLMA 30382 subunit -> 596 H+ + 596 ADP + 596 phosphate + 45 L-glycine + 92 L-serine + 61 L-glutamate + 10 L-glutamine + 48 L-aspartate + 19 L-alanine + 10 L-asparagine + 24 L-arginine + 12 L-threonine + L-cysteine + 2 L-tryptophan + 5 L-methionine + 11 L-leucine + 12 L-valine + 13 L-isoleucine + 50 L-lysine + 18 L-proline + 2 L-histidine + 15 L-phenylalanine + 10 L-tyrosine  (cytoplasm)

9898. r_KLMA_30393_subunit_degradation
   1019 ATP + 1019 H2O + KLMA 30393 subunit -> 1019 H+ + 1019 ADP + 1019 phosphate + 43 L-glycine + 48 L-serine + 71 L-glutamate + 35 L-glutamine + 59 L-aspartate + 38 L-alanine + 45 L-asparagine + 29 L-arginine + 47 L-threonine + 3 L-cysteine + 7 L-tryptophan + 17 L-methionine + 77 L-leucine + 42 L-valine + 50 L-isoleucine + 93 L-lysine + 27 L-proline + 17 L-histidine + 24 L-phenylalanine + 13 L-tyrosine  (cytoplasm)

9899. r_KLMA_30479_subunit_degradation
   725 ATP + 725 H2O + KLMA 30479 subunit -> 725 H+ + 725 ADP + 725 phosphate + 35 L-glycine + 32 L-serine + 42 L-glutamate + 30 L-glutamine + 28 L-aspartate + 39 L-alanine + 30 L-asparagine + 35 L-arginine + 37 L-threonine + 6 L-tryptophan + 8 L-methionine + 59 L-leucine + 33 L-valine + 19 L-isoleucine + 52 L-lysine + 21 L-proline + 18 L-histidine + 15 L-phenylalanine + 20 L-tyrosine  (cytoplasm)

9900. r_KLMA_30507_subunit_degradation
   252 ATP + 252 H2O + KLMA 30507 subunit -> 252 H+ + 252 ADP + 252 phosphate + 7 L-glycine + 15 L-serine + 20 L-glutamate + 10 L-glutamine + 8 L-aspartate + 18 L-alanine + 12 L-asparagine + 16 L-arginine + 9 L-threonine + 6 L-methionine + 16 L-leucine + 12 L-valine + 5 L-isoleucine + 26 L-lysine + 7 L-proline + 2 L-histidine + 5 L-phenylalanine + L-tyrosine  (cytoplasm)

9901. r_KLMA_30511_subunit_degradation
   670 ATP + 670 H2O + KLMA 30511 subunit -> 670 H+ + 670 ADP + 670 phosphate + 28 L-glycine + 35 L-serine + 42 L-glutamate + 18 L-glutamine + 35 L-aspartate + 29 L-alanine + 21 L-asparagine + 18 L-arginine + 33 L-threonine + 4 L-cysteine + 2 L-tryptophan + 6 L-methionine + 43 L-leucine + 40 L-valine + 25 L-isoleucine + 78 L-lysine + 22 L-proline + 9 L-histidine + 18 L-phenylalanine + 11 L-tyrosine  (cytoplasm)

9902. r_KLMA_30548_subunit_degradation
   633 ATP + 633 H2O + KLMA 30548 subunit -> 633 H+ + 633 ADP + 633 phosphate + 28 L-glycine + 32 L-serine + 32 L-glutamate + 20 L-glutamine + 32 L-aspartate + 38 L-alanine + 24 L-asparagine + 33 L-arginine + 28 L-threonine + 5 L-cysteine + L-tryptophan + 15 L-methionine + 52 L-leucine + 27 L-valine + 34 L-isoleucine + 41 L-lysine + 17 L-proline + 6 L-histidine + 14 L-phenylalanine + 9 L-tyrosine  (cytoplasm)

9903. r_KLMA_30549_subunit_degradation
   614 ATP + 614 H2O + KLMA 30549 subunit -> 614 H+ + 614 ADP + 614 phosphate + 18 L-glycine + 43 L-serine + 43 L-glutamate + 22 L-glutamine + 34 L-aspartate + 28 L-alanine + 24 L-asparagine + 25 L-arginine + 15 L-threonine + 2 L-cysteine + 10 L-methionine + 38 L-leucine + 26 L-valine + 29 L-isoleucine + 60 L-lysine + 21 L-proline + 18 L-histidine + 12 L-phenylalanine + 6 L-tyrosine  (cytoplasm)

9904. r_KLMA_30656_subunit_degradation
   328 ATP + 328 H2O + KLMA 30656 subunit -> 328 H+ + 328 ADP + 328 phosphate + 10 L-glycine + 16 L-serine + 34 L-glutamate + 12 L-glutamine + 18 L-aspartate + 18 L-alanine + 14 L-asparagine + 15 L-arginine + 12 L-threonine + L-tryptophan + 3 L-methionine + 15 L-leucine + 9 L-valine + 7 L-isoleucine + 46 L-lysine + 4 L-proline + 2 L-histidine + 10 L-phenylalanine + 8 L-tyrosine  (cytoplasm)

9905. r_KLMA_40011_subunit_degradation
   393 ATP + 393 H2O + KLMA 40011 subunit -> 393 H+ + 393 ADP + 393 phosphate + 13 L-glycine + 26 L-serine + 30 L-glutamate + 22 L-glutamine + 26 L-aspartate + 22 L-alanine + 14 L-asparagine + 16 L-arginine + 10 L-threonine + L-cysteine + 2 L-tryptophan + 8 L-methionine + 19 L-leucine + 14 L-valine + 14 L-isoleucine + 41 L-lysine + 7 L-proline + 5 L-histidine + 9 L-phenylalanine + 5 L-tyrosine  (cytoplasm)